De Novo Triacylglycerol Biosynthesis TG(18:4(6Z,9Z,12Z,15Z)/20:1(11Z)/20:5(5Z,8Z,11Z,14Z,17Z)) (SMP0076052, PW077068)

Organism: Bos taurus
Category: Metabolic

Description
A triglyceride (TG, triacylglycerol, TAG, or triacylglyceride) is an ester derived from glycerol and three fatty acids. Triglycerides are the main constituents of body fat in humans and other animals, as well as vegetable fat. They are also present in the blood to enable the bidirectional transference of adipose fat and blood glucose from the liver, and are a major component of human skin oils (Wikipedia). De novo biosynthesis of triglycerides is also known as the phosphatidic acid pathway, and it is mainly associated with the liver and adipose tissue. All membrane-localized enzymes are coloured dark green in the image. First, dihydroxyacetone phosphate (or glycerone phosphate) from glycolysis is used by the cytosolic enzyme glycerol-3-phosphate dehydrogenase [NAD(+)] to synthesize sn-glycerol 3-phosphate. Second, the mitochondrial outer membrane enzyme glycerol-3-phosphate acyltransferase esterifies an acyl-group to the sn-1 position of sn-glycerol 3-phosphate to form 1-acyl-sn-glycerol 3-phosphate (lysophosphatidic acid or LPA). The next three steps are localized to the endoplasmic reticulum membrane. The enzyme 1-acyl-sn-glycerol-3-phosphate acyltransferase converts LPA into phosphatidic acid (1,2-diacyl-sn-glycerol 3-phosphate) by esterifying an acyl-group to the sn-2 position of the glycerol backbone. Next, magnesium-dependent phosphatidate phosphatase catalyzes the conversion of phosphatidic acid into diacylglycerol. Last, the enzyme diacylglycerol O-acyltransferase synthesizes triacylglycerol from diacylglycerol and a fatty acyl-CoA.

Proteins
Glycerol-3-phosphate dehydrogenase [NAD(+)], cytoplasmic (GPD1, Q5EA88); Dihydroxyacetone phosphate acyltransferase (GNPAT, A4IF87); Lipin 1 (LPIN1, E1BPE8); Diacylglycerol O-acyltransferase 1 (DGAT1, Q8MK44); 1-acyl-sn-glycerol-3-phosphate acyltransferase alpha (AGPAT1, Q95JH2)

Metabolites
Coenzyme A; DG(18:4(6Z,9Z,12Z,15Z)/20:1(11Z)/0:0); Dihydroxyacetone phosphate; Eicosapentaenoyl-CoA; Glycerol 3-phosphate; Gondoyl-CoA; Hydrogen Ion; LPA(18:4(6Z,9Z,12Z,15Z)/0:0); NAD; NADH; PA(18:4(6Z,9Z,12Z,15Z)/20:1(11Z)); Phosphate; Stearidonoyl-CoA; TG(18:4(6Z,9Z,12Z,15Z)/20:1(11Z)/20:5(5Z,8Z,11Z,14Z,17Z)); Water

Reactions
1. NADH + Dihydroxyacetone phosphate + Hydrogen Ion => NAD + Glycerol 3-phosphate; enzyme: Glycerol-3-phosphate dehydrogenase [NAD(+)], cytoplasmic (GPD1)
2. Glycerol 3-phosphate + Stearidonoyl-CoA => Coenzyme A + LPA(18:4(6Z,9Z,12Z,15Z)/0:0); enzyme: Dihydroxyacetone phosphate acyltransferase (GNPAT)
3. Transport: LPA(18:4(6Z,9Z,12Z,15Z)/0:0) [Mitochondrial Outer Membrane] => LPA(18:4(6Z,9Z,12Z,15Z)/0:0) [Endoplasmic Reticulum Membrane]
4. Gondoyl-CoA + LPA(18:4(6Z,9Z,12Z,15Z)/0:0) => Coenzyme A + PA(18:4(6Z,9Z,12Z,15Z)/20:1(11Z)); enzyme: 1-acyl-sn-glycerol-3-phosphate acyltransferase alpha (AGPAT1)
5. Water + PA(18:4(6Z,9Z,12Z,15Z)/20:1(11Z)) => DG(18:4(6Z,9Z,12Z,15Z)/20:1(11Z)/0:0) + Phosphate; enzyme: Lipin 1 (LPIN1)
6. Eicosapentaenoyl-CoA + DG(18:4(6Z,9Z,12Z,15Z)/20:1(11Z)/0:0) => Coenzyme A + TG(18:4(6Z,9Z,12Z,15Z)/20:1(11Z)/20:5(5Z,8Z,11Z,14Z,17Z)); enzyme: Diacylglycerol O-acyltransferase 1 (DGAT1)

Linked pathways
Glycolysis via Dihydroxyacetone phosphate